Fructose and mannose metabolism in Bacteroides caccae
Subsystem of KBase model GCF_002222615.2, a genome-scale metabolic model of Bacteroides caccae. It holds 11 reactions and 14 genes.
The model file names no subsystems; reactions are grouped by the subsystem or pathway that their identifiers have in BiGG, VMH, KEGG or MetaCyc, so a group may be only a fragment of its pathway.

1. D-Fructose 1-phosphate D-glyceraldehyde-3-phosphate-lyase (rxn01870_c0), EC 4.1.2.13
   D-fructose-1-phosphate <-> Glycerone-phosphate + D-Glyceraldehyde  (cytosol)
   Genes: CGC64_RS16670
   KEGG R02568

2. L-Fuculose-1-phosphate lactaldehyde-lyase (rxn01620_c0), EC 4.1.2.17
   L-Fuculose1-phosphate <-> Glycerone-phosphate + L-Lactaldehyde  (cytosol)
   Genes: CGC64_RS09820
   KEGG R02262

3. L-Rhamnulose-1-phosphate lactaldehyde-lyase (rxn01621_c0), EC 4.1.2.19
   L-Rhamnulose 1-phosphate <-> Glycerone-phosphate + L-Lactaldehyde  (cytosol)
   Genes: CGC64_RS05725
   KEGG R02263

4. GDP-L-fucose:NADP+ 4-oxidoreductase (3,5-epimerizing) (rxn03962_c0), EC 1.1.1.271
   NADP + GDP-L-fucose <-> NADPH + H+ + GDP-4-dehydro-D-rhamnose  (cytosol)
   Genes: CGC64_RS18455 and CGC64_RS11300
   KEGG R05692

5. L-fucose aldose-ketose-isomerase (rxn02263_c0), EC 5.3.1.25, 5.3.1.3
   L-Fucose <-> L-Fuculose  (cytosol)
   Genes: CGC64_RS09825
   KEGG R03163

6. ATP:L-fuculose 1-phosphotransferase (rxn02319_c0), EC 2.7.1.51
   ATP + L-Fuculose <-> ADP + H+ + L-Fuculose1-phosphate  (cytosol)
   Genes: CGC64_RS09815
   KEGG R03241

7. L-Rhamnose ketol-isomerase (rxn01761_c0), EC 5.3.1.14
   L-Rhamnose <-> L-Rhamnulose  (cytosol)
   Genes: CGC64_RS05715
   KEGG R02437

8. ATP:L-rhamnulose 1-phosphotransferase (rxn02161_c0), EC 2.7.1.5
   ATP + L-Rhamnulose <-> ADP + H+ + L-Rhamnulose 1-phosphate  (cytosol)
   Genes: CGC64_RS05710
   KEGG R03014

9. D-Mannose 6-phosphate 1,6-phosphomutase (rxn01329_c0), EC 5.4.2.8
   D-mannose-6-phosphate <-> D-Mannose1-phosphate  (cytosol)
   Genes: CGC64_RS06500
   KEGG R01818

10. GDP:D-mannose-1-phosphate guanylyltransferase (rxn00640_c0), EC 2.7.7.22
   GDP + D-Mannose1-phosphate <-> Phosphate + GDP-mannose  (cytosol)
   Genes: CGC64_RS02200 and CGC64_RS11785
   KEGG R00883

11. GDP-mannose 4,6-hydro-lyase (GDP-4-dehydro-6-deoxy-D-mannose-forming) (rxn00642_c0), EC 4.2.1.47
   GDP-mannose -> H2O + GDP-4-dehydro-D-rhamnose  (cytosol)
   Genes: CGC64_RS11305 and CGC64_RS18460
   KEGG R00888